Glycerophospholipid metabolism in Methanosphaera stadtmanae (strain ATCC 43021 / DSM 3091 / JCM 11832 / MCB-3)
Subsystem of Path2Models BMID000000141268, a genome-scale metabolic model of Methanosphaera stadtmanae (strain ATCC 43021 / DSM 3091 / JCM 11832 / MCB-3). It holds 6 reactions and 5 genes.
The model assigns no subsystems; reactions are grouped by the KEGG pathway of their KEGG reaction, so a group may be only a fragment of its pathway. Arrows are two-way because the pipeline did not curate directions.

1. CDP-diacylglycerol:L-serine 3-phosphatidyltransferase, EC 2.7.8.8
   H(+) + CMP + 3-sn-phosphatidyl-L-serine <-> a CDP-diacylglycerol + L-serine  (intracellular)
   Genes: pssA [Msp_1394]
   KEGG R01800

2. CDP-diacylglycerol:sn-glycerol-3-phosphate 3-phosphatidyltransferase, EC 2.7.8.5
   H(+) + CMP + 3-(3-sn-phosphatidyl)-sn-glycerol 1-phosphate <-> a CDP-diacylglycerol + sn-glycerol 3-phosphate(2-)  (intracellular)
   Genes: pgsA [Msp_0095] or MetaCyc_GJEZ_95_MONOMER
   KEGG R01801

3. sn-Glycerol-1-phosphate:NADP 2-oxidoreductase, EC 1.1.1.261
   H(+) + NADPH + glycerone phosphate <-> sn-glycerol 1-phosphate(2-) + NADP(+)  (intracellular)
   Genes: MetaCyc_GJEZ_997_MONOMER
   KEGG R05680

4. Geranylgeranyl diphosphate:sn-glyceryl phosphate geranylgeranyltransferase, EC 2.5.1.41
   diphosphate(3-) + sn-3-O-(geranylgeranyl)glycerol 1-phosphate(2-) <-> sn-glycerol 1-phosphate(2-) + Geranylgeranyl diphosphate  (intracellular)
   Genes: MetaCyc_GJEZ_634_MONOMER
   KEGG R04158

5. Geranylgeranyl diphosphate:sn-3-O-(geranylgeranyl)glycerol 1-phosphate geranylgeranyltransferase, EC 2.5.1.42
   Geranylgeranyl diphosphate + sn-3-O-(geranylgeranyl)glycerol 1-phosphate(2-) <-> diphosphate(3-) + 2,3-bis-O-(geranylgeranyl)glycerol 1-phosphate(2-)  (intracellular)
   Genes: MetaCyc_GJEZ_634_MONOMER
   KEGG R04520

6. CTP:2,3-bis-O-(geranylgeranyl)-sn-glycerol-1-phosphate cytidylyltransferase, EC 2.7.7.67
   H(+) + diphosphate(3-) + CDP-2,3-bis-O-(geranylgeranyl)-sn-glycerol <-> H(+) + 2,3-bis-O-(geranylgeranyl)glycerol 1-phosphate(2-) + CTP(3-)  (intracellular)
   KEGG R08966